AGORA2 Acinetobacter baumannii ABNIH1: Butanoate metabolism
Organism: Acinetobacter baumannii ABNIH1
12 reactions and 24 genes.

1. Acetyl-CoA:acetoacetyl-CoA transferase, reversible, EC 2.8.3.8
   Acetoacetyl-CoA + Acetate ⇌ Acetoacetate + Acetyl-CoA  (cytosol)
   Genes: ABNIH1_RS34900 and unknown gene

2. acetoin dehydrogenase complex, EC 2.3.1.190
   (R)-Acetoin + CoA + NAD+ ⇌ Acetaldehyde + Acetyl-CoA + H+ + NADH  (cytosol)
   Genes: ABNIH1_RS34740 and ABNIH1_RS34735 and ABNIH1_RS34730 and ABNIH1_RS34745

3. Acetyl-CoA:butyrate-CoA transferase, reversible, EC 2.8.3.8
   Acetate + Butanoyl-CoA ⇌ Acetyl-CoA + Butyrate  (cytosol)
   Genes: unknown gene and ABNIH1_RS34900

4. acyl-CoA dehydrogenase (hexanoyl-CoA), EC 1.3.8.1
   H+ + trans-Hex-2-enoyl-CoA + NADH ⇌ Hexanoyl-CoA (n-C6:0CoA) + NAD+  (cytosol)
   Genes: ABNIH1_RS30340 or ABNIH1_RS23655 or ABNIH1_RS28195 or ABNIH1_RS37495 or ABNIH1_RS23375 or ABNIH1_RS35940

5. R R butanediol dehydrogenase, EC 1.1.1.4
   R R 2 3 Butanediol + NAD+ ⇌ (R)-Acetoin + H+ + NADH  (cytosol)
   Genes: ABNIH1_RS34755

6. Hydroxymethylglutaryl-CoA lyase, EC 4.1.3.4
   Hydroxymethylglutaryl-CoA → Acetoacetate + Acetyl-CoA  (cytosol)
   Genes: ABNIH1_RS26015

7. malate decarboxylating oxidoreductase (decarboxylating), EC 1.1.1.83
   D-Malate + NAD+ → CO2 + NADH + Pyruvate  (cytosol)
   Genes: ABNIH1_RS30540 and ABNIH1_RS30540

8. acetoacetyl-CoA reductase reversible
   Acetoacetyl-CoA + H+ + NADPH → (S)-3-hydroxybutanoyl-CoA(4-) + NADP+  (cytosol)
   Genes: ABNIH1_RS25945

9. (S)-3-Hydroxybutanoyl-coa[c] 3-epimerase, EC 5.1.2.3
   (S)-3-hydroxybutanoyl-CoA(4-) ⇌ (R)-3-hydroxybutanoyl-CoA(4-)  (cytosol)
   Genes: ABNIH1_RS20935 or ABNIH1_RS32490

10. (S,S)-Butane-2,3-diol:NAD+ oxidoreductase, EC 1.1.1.76
   (S,S)-2,3-Butanediol + NAD+ ⇌ (S)-Acetoin + H+ + NADH  (cytosol)
   Genes: ABNIH1_RS34755 or ABNIH1_RS34750

11. acyl-CoA dehydrogenase (butanoyl-CoA), EC 1.3.8.1
   crotonoyl-CoA(4-) + H+ + NADH ⇌ Butanoyl-CoA + NAD+  (cytosol)
   Genes: (ABNIH1_RS23375 or ABNIH1_RS35940 or ABNIH1_RS37495 or ABNIH1_RS23655 or ABNIH1_RS28195 or ABNIH1_RS30340) or (ABNIH1_RS22730 or ABNIH1_RS25905 or ABNIH1_RS28155 or ABNIH1_RS35745 or ABNIH1_RS25960)

12. acyl-CoA dehydrogenase (butanoyl-CoA)
   Butanoyl-CoA + FAD → crotonoyl-CoA(4-) + FADH2  (cytosol)
   Genes: ABNIH1_RS26035